One subsystem of E. coli iJR904 (bioasp/meneco-pp), a genome-scale metabolic model of an organism or community that the file does not name: 86 reactions.
The model file names no subsystems; reactions are grouped by the subsystem or pathway that their identifiers have in BiGG, VMH, KEGG or MetaCyc, so a group may be only a fragment of its pathway.

- 2 arbtn-fe3 + FADH2 => 2 H+ + 2 Fe2+ + FAD + 2 Aerobactin minus Fe3 in the cytosol. Aerobactin reductase, no gene assigned.
- Aerobactin minus Fe3 [cytosol] + H+ [periplasm] => H+ [cytosol] + Aerobactin minus Fe3 [periplasm]. Aerobactin secretion (to periplasm), no gene assigned.
- 2 arbtn-fe3 + Reduced FMN => 2 H+ + FMN C17H19N4O9P + 2 Fe2+ + 2 Aerobactin minus Fe3 in the cytosol. Aerobactin reductase, no gene assigned.
- Aerobactin minus Fe3 + Iron (Fe3+) => arbtn-fe3 in the extraorganism. Aerobactin Fe-loading reaction (spontaneous), no gene assigned.
- Calcium [cytosol] + H+ [periplasm] => H+ [cytosol] + Calcium [periplasm]. Calcium (Ca+2) transport out via proton antiport (periplasm), no gene assigned.
- Calcium [cytosol] + Sodium [periplasm] <=> Calcium [periplasm] + Sodium [cytosol]. Calcium / sodium antiporter (1:1), no gene assigned.
- H+ [cytosol] + 2 Chloride [periplasm] => 2 Chloride [cytosol] + H+ [periplasm]. Chloride transport out via proton antiport (2:1) (periplasm), no gene assigned.
- 2 Coprogen + FADH2 => 2 H+ + 2 Fe2+ + FAD + 2 cpgn-un in the cytosol. Coprogen(Fe(III)) reductase, no gene assigned.
- 2 Coprogen + Reduced riboflavin => 2 H+ + Riboflavin C17H20N4O6 + 2 Fe2+ + 2 cpgn-un in the cytosol. Coprogen(Fe(III)) reductase, no gene assigned.
- cpgn-un [periplasm] + H+ [periplasm] => H+ [cytosol] + cpgn-un [extraorganism]. Coprogen unloaded secretion (extracellular), no gene assigned.
- cpgn-un + Iron (Fe3+) => Coprogen in the extraorganism. Coprogen Fe-loading reaction (spontaneaous), no gene assigned.
- ATP C10H12N5O13P3 [cytosol] + Cu+ [cytosol] + H2O [cytosol] => ADP C10H12N5O10P2 [cytosol] + H+ [cytosol] + Cu+ [periplasm] + Phosphate [cytosol]. Copper (Cu +1) ABC transporter (periplasm) (EC 3.6.3.54), no gene assigned.
- ATP C10H12N5O13P3 [cytosol] + Copper [cytosol] + H2O [cytosol] => ADP C10H12N5O10P2 [cytosol] + H+ [cytosol] + Phosphate [cytosol] + Copper [periplasm]. Copper (Cu+2) ABC transporter (periplasm) (EC 3.6.3, 3.6.3.4), no gene assigned.
- Hydrogen cyanide + Thiosulfate => Thiocyanate + Sulfite + H+ in the periplasm. Cyanide sulfurtransferase (periplasmic) (EC 2.8.1.1), no gene assigned.
- Reduced FMN + Isethionic acid + O2 => Sulfite + H+ + FMN C17H19N4O9P + Glycolaldehyde + H2O in the cytosol. FMNH2-dependent monooxygenase (EC 1.14.14.5), no gene assigned.
- Reduced FMN + Methanesulfonate + O2 => Sulfite + H+ + FMN C17H19N4O9P + Formaldehyde + H2O in the cytosol. FMNH2-dependent monooxygenase (methanesulfonate) (EC 1.14.14.34, 1.14.14.5, 1.14.14.), no gene assigned.
- Ethanesulfonate + Reduced FMN + O2 => Sulfite + H+ + FMN C17H19N4O9P + H2O + Acetaldehyde in the cytosol. FMNH2-dependent monooxygenase (ethanesulfonate), no gene assigned.
- Reduced FMN + O2 + Sulfoacetate => Sulfite + H+ + FMN C17H19N4O9P + H2O + Glyoxylate in the cytosol. FMNH2-dependent monooxygenase (sulfoacetate), no gene assigned.
- ATP C10H12N5O13P3 [cytosol] + H2O [cytosol] + Fe2+ [periplasm] => ADP C10H12N5O10P2 [cytosol] + H+ [cytosol] + Phosphate [cytosol] + Fe2+ [cytosol]. Iron (II) transport via ABC system (periplasm), no gene assigned.
- Fe2+ [periplasm] + H+ [periplasm] => H+ [cytosol] + Fe2+ [cytosol]. Iron (II) transport in via proton symport (periplasm), no gene assigned.
- Fe2+ [periplasm] => Fe2+ [cytosol]. Iron (+2) transport in via permease (no H+), no gene assigned.
- ATP C10H12N5O13P3 [cytosol] + H2O [cytosol] + Fe(III)dicitrate [periplasm] => ADP C10H12N5O10P2 [cytosol] + H+ [cytosol] + Iron (Fe3+) [cytosol] + 2 Citrate [cytosol] + Phosphate [cytosol]. Iron transport from ferric-dicitrate via ABC system (periplasm), no gene assigned.
- ATP C10H12N5O13P3 [cytosol] + H2O [cytosol] + Ferric 2,3-dihydroxybenzoylserine [periplasm] => ADP C10H12N5O10P2 [cytosol] + H+ [cytosol] + Ferric 2,3-dihydroxybenzoylserine [cytosol] + Phosphate [cytosol]. Ferric 2,3-dihydroxybenzoylserine transport via ABC system (periplasm), no gene assigned.
- Ferric 2,3-dihydroxybenzoylserine => Iron (Fe3+) + 2,3-dihydroxybenzoylserine in the cytosol. Release of Fe(III) from ferric 2,3-dihydroxybenzoylserine, no gene assigned.
- fe3hox-un [periplasm] + H+ [periplasm] => H+ [cytosol] + fe3hox-un [extraorganism]. Fe(III)hydroxamate unloaded secretion (extracellular), no gene assigned.
- Iron (Fe3+) + fe3hox-un => Fe(III)hydroxamate in the extraorganism. Fe(III) hydroxamate Fe-loading reaction (spontaneaous), no gene assigned.
- ATP C10H12N5O13P3 [cytosol] + H2O [cytosol] + Fe(III)hydroxamate [periplasm] => ADP C10H12N5O10P2 [cytosol] + H+ [cytosol] + Fe(III)hydroxamate [cytosol] + Phosphate [cytosol]. Ferric-dicitrate transport via ABC system (periplasm), no gene assigned.
- FADH2 + 2 Fe(III)hydroxamate => 2 H+ + 2 fe3hox-un + 2 Fe2+ + FAD in the cytosol. Fe(III)hydroxamate reductase, no gene assigned.
- 2 Fe(III)hydroxamate + Reduced FMN => 2 H+ + FMN C17H19N4O9P + 2 fe3hox-un + 2 Fe2+ in the cytosol. Fe(III)hydroxamate reductase, no gene assigned.
- 2 Fe(III)hydroxamate + Reduced riboflavin => 2 H+ + 2 fe3hox-un + Riboflavin C17H20N4O6 + 2 Fe2+ in the cytosol. Fe(III)hydroxamate reductase, no gene assigned.
- ATP C10H12N5O13P3 [cytosol] + H2O [cytosol] + Ferrichrome [periplasm] => ADP C10H12N5O10P2 [cytosol] + H+ [cytosol] + Phosphate [cytosol] + Ferrichrome [cytosol]. Ferrichrome transport via ABC system (periplasm) (EC 3.6.3.34), no gene assigned.
- FADH2 + 2 Ferrichrome => 2 H+ + 2 fecrm-un + 2 Fe2+ + FAD in the cytosol. Ferrichrome reductase, no gene assigned.
- fecrm-un [cytosol] + H+ [periplasm] => fecrm-un [periplasm] + H+ [cytosol]. Ferrichrome (minus Fe) secretion (to periplasm), no gene assigned.
- 2 Ferrichrome + Reduced FMN => 2 H+ + FMN C17H19N4O9P + 2 fecrm-un + 2 Fe2+ in the cytosol. Ferrichrome reductase, no gene assigned.
- 2 Ferrichrome + Reduced riboflavin => 2 H+ + 2 fecrm-un + Riboflavin C17H20N4O6 + 2 Fe2+ in the cytosol. Ferrichrome reductase, no gene assigned.
- Iron (Fe3+) + fecrm-un => Ferrichrome in the extraorganism. Ferrichrome Fe(III)-loading reaction (spontaneous), no gene assigned.
- ATP C10H12N5O13P3 [cytosol] + H2O [cytosol] + Fe-enterobactin [periplasm] => ADP C10H12N5O10P2 [cytosol] + H+ [cytosol] + Phosphate [cytosol] + Fe-enterobactin [cytosol]. Fe-enterobactin transport via ABC system (periplasm) (EC 3.6.3.34), no gene assigned.
- Fe-enterobactin + 3 H2O => 3 H+ + Iron (Fe3+) + 3 2,3-dihydroxybenzoylserine in the cytosol. Enterochelin Esterase (Fe containing), no gene assigned.
- FADH2 + 2 Fe-enterobactin => 2 H+ + 2 Enterochelin + 2 Fe2+ + FAD in the cytosol. Fe-enterobactin reduction (Fe(III)-unloading), no gene assigned.
- 2 Fe-enterobactin + Reduced riboflavin => 2 H+ + 2 Enterochelin + Riboflavin C17H20N4O6 + 2 Fe2+ in the cytosol. Fe-enterobactin reduction (Fe(III)-unloading), no gene assigned.
- Enterochelin [periplasm] + H+ [periplasm] => H+ [cytosol] + Enterochelin [extraorganism]. Enterochelin transport (secretion periplasm), no gene assigned.
- FADH2 + 2 Generic ferrioxamine-Fe-III => 2 H+ + 2 feoxam-un + 2 Fe2+ + FAD in the cytosol. Ferroxamine reductase, no gene assigned.
- feoxam-un [cytosol] + H+ [periplasm] => feoxam-un [periplasm] + H+ [cytosol]. Ferroxamine (minus Fe3) secretion (to periplasm), no gene assigned.
- feoxam-un [periplasm] + H+ [periplasm] => H+ [cytosol] + feoxam-un [extraorganism]. Ferroxamine (minus Fe3) secretion (to extracellular), no gene assigned.
- 2 Generic ferrioxamine-Fe-III + Reduced FMN => 2 H+ + FMN C17H19N4O9P + 2 feoxam-un + 2 Fe2+ in the cytosol. Ferroxamine reductase, no gene assigned.
- 2 Generic ferrioxamine-Fe-III + Reduced riboflavin => 2 H+ + 2 feoxam-un + Riboflavin C17H20N4O6 + 2 Fe2+ in the cytosol. Ferroxamine reductase, no gene assigned.
- 4 Fe2+ + 4 H+ + O2 => 2 H2O + 4 Iron (Fe3+) in the periplasm. Ferroxidase (EC 1.16.3.1), no gene assigned.
- 2 H+ [cytosol] + Magnesium [periplasm] <=> 2 H+ [periplasm] + Magnesium [cytosol]. Magnesium (Mg+2) transport in/out via proton antiport (periplasm), no gene assigned.
- Magnesium [periplasm] => Magnesium [cytosol]. Magnesium (+2) transport in via diffusion, no gene assigned.
- ATP C10H12N5O13P3 [cytosol] + H2O [cytosol] + Magnesium [periplasm] => ADP C10H12N5O10P2 [cytosol] + H+ [cytosol] + Phosphate [cytosol] + Magnesium [cytosol]. Magnesium (Mg+2) ABC transporter (ubtake, periplasm) (EC 3.6.3.2), no gene assigned.
- ATP C10H12N5O13P3 [cytosol] + H2O [cytosol] + Molybdate [periplasm] => ADP C10H12N5O10P2 [cytosol] + Molybdate [cytosol] + H+ [cytosol] + Phosphate [cytosol]. Molybdate transport via ABC system (periplasm) (EC 3.6.3.29), no gene assigned.
- Nitrous oxide [periplasm] <=> Nitrous oxide [cytosol]. Nitrious oxide transport (diffusion), no gene assigned.
- 2 Sodium [cytosol] + 3 H+ [periplasm] => 3 H+ [cytosol] + 2 Sodium [periplasm]. Sodium proton antiporter (H:NA is 1.5) (periplasm), no gene assigned.
- Sodium [cytosol] + H+ [periplasm] => H+ [cytosol] + Sodium [periplasm]. Sodium transport out via proton antiport (cytoplasm to periplasm), no gene assigned.
- H+ [periplasm] + Nitrite [periplasm] <=> Nitrite [cytosol] + H+ [cytosol]. Nitrite transport in via proton symport, reversible (periplasm), no gene assigned.
- Nitric oxide [periplasm] <=> Nitric oxide [cytosol]. NO transport (diffusion), no gene assigned.
- O2 [periplasm] <=> O2 [cytosol]. O2 transport via diffusion (periplasm), no gene assigned.
- H+ [periplasm] + Phosphate [periplasm] <=> H+ [cytosol] + Phosphate [cytosol]. Phosphate reversible transport via symport (periplasm), no gene assigned.
- Glutathiolselenolate + NADPH => Reduced glutathione + NADP+ + Selenide in the cytosol. Selenate glutathione reductase III, no gene assigned.
- Arsenate + 2 Reduced glutathione => H2O + Oxidized glutathione + Arsenite in the cytosol. Arsenate reductase (EC 1.20.4.1), no gene assigned.
- 2 H+ [periplasm] + Selenate [periplasm] => 2 H+ [cytosol] + Selenate [cytosol]. Selenate transport via proton symport (periplasm), no gene assigned.
- Menaquinol 8 + Selenate => Menaquinone 8 + H2O + Selenite in the cytosol. Selenate reductase, no gene assigned.
- H+ [periplasm] + Selenite [periplasm] => H+ [cytosol] + Selenite [cytosol]. Selenite transport via proton symport (periplasm), no gene assigned.
- Sulfur dioxide [periplasm] <=> Sulfur dioxide [cytosol]. SO2 transport via diffusion (periplasm), no gene assigned.
- H+ [periplasm] + Sulfate [periplasm] => H+ [cytosol] + Sulfate [cytosol]. Sulfate transport in via proton symport (periplasm to cytoplasm), no gene assigned.
- ATP C10H12N5O13P3 [cytosol] + H2O [cytosol] + Sulfate [periplasm] => ADP C10H12N5O10P2 [cytosol] + H+ [cytosol] + Sulfate [cytosol] + Phosphate [cytosol]. Sulfate transport via ABC system (periplasm) (EC 3.6.3.25), no gene assigned.
- ATP C10H12N5O13P3 [cytosol] + H2O [cytosol] + Thiosulfate [periplasm] => ADP C10H12N5O10P2 [cytosol] + H+ [cytosol] + Phosphate [cytosol] + Thiosulfate [cytosol]. Thiosulfate transport via ABC system (periplasm) (EC 3.6.3.25), no gene assigned.
- ATP C10H12N5O13P3 [cytosol] + H2O [cytosol] + Tungstate [periplasm] => ADP C10H12N5O10P2 [cytosol] + H+ [cytosol] + Tungstate [cytosol] + Phosphate [cytosol]. Tungstate transport via ABC system (periplasm) (EC 3.6.3.55), no gene assigned.
- ATP C10H12N5O13P3 [cytosol] + Cadmium [cytosol] + H2O [cytosol] => ADP C10H12N5O10P2 [cytosol] + Cadmium [periplasm] + H+ [cytosol] + Phosphate [cytosol]. Cadmium (Cd+2) ABC transporter (periplasm) (EC 3.6.3.3, 3.6.3.46), no gene assigned.
- Cadmium [periplasm] => Cadmium [cytosol]. Cadmium (+2) transport in via permease (no H+), no gene assigned.
- Cadmium [cytosol] + H+ [periplasm] => Cadmium [periplasm] + H+ [cytosol]. Cadmium (Cd+2) transport out via proton antiport (periplasm), no gene assigned.
- ATP C10H12N5O13P3 [cytosol] + Co2+ [cytosol] + H2O [cytosol] => ADP C10H12N5O10P2 [cytosol] + Co2+ [periplasm] + H+ [cytosol] + Phosphate [cytosol]. Cobalt (Co+2) ABC transporter (periplasm), no gene assigned.
- Co2+ [periplasm] => Co2+ [cytosol]. Cobalt transport in via permease (no H+), no gene assigned.
- Co2+ [cytosol] + H+ [periplasm] => Co2+ [periplasm] + H+ [cytosol]. Cobalt (Co+2) transport out via proton antiport (periplasm), no gene assigned.
- H+ [periplasm] + Potassium [periplasm] => H+ [cytosol] + Potassium [cytosol]. Potassium transport in via proton symport (periplasm), no gene assigned.
- Potassium [cytosol] + H+ [periplasm] => H+ [cytosol] + Potassium [periplasm]. Potassium transport out via proton antiport (periplasm), no gene assigned.
- Manganese [cytosol] + H+ [periplasm] => H+ [cytosol] + Manganese [periplasm]. Manganese (Mn+2) transport out via proton antiport (periplasm), no gene assigned.
- Manganese [periplasm] => Manganese [cytosol]. Manganese transport in via permease (no H+), no gene assigned.
- ATP C10H12N5O13P3 [cytosol] + H2O [cytosol] + Nickel [cytosol] => ADP C10H12N5O10P2 [cytosol] + H+ [cytosol] + Phosphate [cytosol] + Nickel [periplasm]. Nickle (Ni+2) ABC transporter (periplasm) (EC 3.6.3.24), no gene assigned.
- Nickel [periplasm] => Nickel [cytosol]. Nickel (+2) transport in via permease (no H+), no gene assigned.
- Nickel [cytosol] + H+ [periplasm] => H+ [cytosol] + Nickel [periplasm]. Nickle (Ni+2) transport out via proton antiport (periplasm), no gene assigned.
- ATP C10H12N5O13P3 [cytosol] + H2O [cytosol] + Nickel [periplasm] => ADP C10H12N5O10P2 [cytosol] + H+ [cytosol] + Phosphate [cytosol] + Nickel [cytosol]. Nickel transport via ABC system (uptake, periplasm) (EC 3.6.3.24), no gene assigned.
- ATP C10H12N5O13P3 [cytosol] + H2O [cytosol] + Zinc [cytosol] => ADP C10H12N5O10P2 [cytosol] + H+ [cytosol] + Phosphate [cytosol] + Zinc [periplasm]. Zinc (Zn+2) ABC transporter, efflux (periplasm) (EC 3.6.3.5), no gene assigned.
- Zinc [periplasm] => Zinc [cytosol]. Zinc transport in via permease (no H+), no gene assigned.
- Zinc [cytosol] + H+ [periplasm] => H+ [cytosol] + Zinc [periplasm]. Zinc (Zn+2) transport out via proton antiport (periplasm), no gene assigned.
- ATP C10H12N5O13P3 [cytosol] + H2O [cytosol] + Zinc [periplasm] => Zinc [cytosol] + ADP C10H12N5O10P2 [cytosol] + H+ [cytosol] + Phosphate [cytosol]. Zinc (Zn+2) transport via ABC system (periplasm) (EC 3.6.3.5), no gene assigned.

Subsystem: Inorganic Ion Transport and Metabolism